One subsystem of iCTH669 (Wheaties91/ctherm_tsacch_coculture), a genome-scale metabolic model of an organism or community that the file does not name: 4 reactions and 3 genes.
The model file names no subsystems; reactions are grouped by the subsystem or pathway that their identifiers have in BiGG, VMH, KEGG or MetaCyc, so a group may be only a fragment of its pathway.

- 0.001 cpd11427_c + 0.001 Phosphatidylglycerol_c → 0.001 Cardiolipin_c + CMP_c + H plus c in the cytosol. CDP-diacylglycerol:phosphatidylglycerol 3-phosphatidyltransferase (EC 2.7.8.-), encoded by GenBank_phospholipase_D/Transphosphatidylase_Clo1313_0853. Rhea 32931, 32932, 32933, 32934; KEGG R02030; MetaNetX MNXR59314.
- Glycerone phosphate c + H plus c + NADH_c → Glycerol 3 phosphate c + NAD_c in the cytosol. Glycerol 3 phosphate dehydrogenase  NAD (EC 1.1.1.8, 1.1.1.94), encoded by GenBank_NAD__dependent_glycerol__3__phosphate_dehydrogenase_domain_protein_Clo1313_1192. Rhea 11092, 11093, 11094, 11095; KEGG R00842; MetaNetX MNXR2438.
- 0.001 cpd11427_c + Glycerol 3 phosphate c → CMP_c + 0.001 cpd11454_c in the cytosol. CDP-diacylglycerol:sn-glycerol-3-phosphate 3-phosphatidyltransferase (EC 2.7.8.5), encoded by GenBank_CDP__diacylglycerol/glycerol__3__phosphate_3__phosphatidyltransferase_Clo1313_1276. Rhea 12593, 12594, 12595, 12596; KEGG R01801; MetaNetX MNXR1099.
- 0.002 Phosphatidylglycerol_c → 0.001 Cardiolipin_c + Glycerol_c in the cytosol. cardiolipin synthase (EC 2.7.8.-), encoded by GenBank_phospholipase_D/Transphosphatidylase_Clo1313_0853. Rhea 31451, 31452, 31453, 31454; KEGG R07390; MetaNetX MNXR56282.

Genes: GenBank_NAD__dependent_glycerol__3__phosphate_dehydrogenase_domain_protein_Clo1313_1192, GenBank_CDP__diacylglycerol/glycerol__3__phosphate_3__phosphatidyltransferase_Clo1313_1276, GenBank_phospholipase_D/Transphosphatidylase_Clo1313_0853

Subsystem: Glycerophospholipid metabolism